One subsystem of AGORA 1.03 Pediococcus acidilactici DSM 20284, a genome-scale metabolic model of Pediococcus acidilactici DSM 20284: 106 reactions and 9 genes.

1. 2-methylpropionyl-ACPmalonyl-[acyl-carrier-protein] C-acyltransferase (decarboxylating)
   2-methylpropionyl-ACP,isobutyryl-ACP + proton + Malonyl-[acyl-carrier protein] -> 4-methyl-3-oxo-pentanoyl-ACP + acyl carrier protein + carbon dioxide  (cytosol)
   Genes: 862514.3.peg.239 and 862514.3.peg.243 and 862514.3.peg.946

2. 4-methyl-3-oxo-pentanoyl-ACPNADP+ oxidoreductase
   4-methyl-3-oxo-pentanoyl-ACP + proton + Nicotinamide adenine dinucleotide phosphate - reduced <-> 4-methyl-3-hydroxy-pentanoyl-ACP + Nicotinamide adenine dinucleotide phosphate  (cytosol)
   Genes: 862514.3.peg.242 or 862514.3.peg.347 or 862514.3.peg.706

3. 4-methyl-3-hydroxy-pentanoyl-ACP hydro-lyase
   4-methyl-3-hydroxy-pentanoyl-ACP -> 4-methyl-trans-pent-2-enoyl-ACP + Water  (cytosol)
   Genes: 862514.3.peg.238 or 862514.3.peg.245

4. 4-methyl-trans-pent-2-enoyl-ACPNAD+ oxidoreductase (A-specific)
   4-methyl-trans-pent-2-enoyl-ACP + proton + Nicotinamide adenine dinucleotide - reduced -> 4-methyl-pentanoyl-ACP + Nicotinamide adenine dinucleotide  (cytosol)
   Genes: 862514.3.peg.249

5. 4-methyl-pentanoyl-ACPmalonyl-[acyl-carrier-protein] C-acyltransferase (decarboxylating)
   4-methyl-pentanoyl-ACP + proton + Malonyl-[acyl-carrier protein] -> 6-methyl-3-oxo-heptanoyl-ACP + acyl carrier protein + carbon dioxide  (cytosol)
   Genes: 862514.3.peg.239 and 862514.3.peg.243 and 862514.3.peg.946

6. 6-methyl-3-oxo-heptanoyl-ACPNADP+ oxidoreductase
   6-methyl-3-oxo-heptanoyl-ACP + proton + Nicotinamide adenine dinucleotide phosphate - reduced <-> 6-methyl-3-hydroxy-heptanoyl-ACP + Nicotinamide adenine dinucleotide phosphate  (cytosol)
   Genes: 862514.3.peg.242 or 862514.3.peg.347 or 862514.3.peg.706

7. 6-methyl-3-hydroxy-heptanoyl-ACP hydro-lyase
   6-methyl-3-hydroxy-heptanoyl-ACP -> 6-methyl-trans-hept-2-enoyl-ACP + Water  (cytosol)
   Genes: 862514.3.peg.238 or 862514.3.peg.245

8. 6-methyl-trans-hept-2-enoyl-ACPNAD+ oxidoreductase (A-specific)
   6-methyl-trans-hept-2-enoyl-ACP + proton + Nicotinamide adenine dinucleotide - reduced -> 6-methyl-heptanoyl-ACP + Nicotinamide adenine dinucleotide  (cytosol)
   Genes: 862514.3.peg.249

9. 6-methyl-heptanoyl-ACPmalonyl-[acyl-carrier-protein] C-acyltransferase (decarboxylating)
   6-methyl-heptanoyl-ACP + proton + Malonyl-[acyl-carrier protein] -> 8-methyl-3-oxo-nonanoyl-ACP + acyl carrier protein + carbon dioxide  (cytosol)
   Genes: 862514.3.peg.239 and 862514.3.peg.243 and 862514.3.peg.946

10. 8-methyl-3-oxo-nonanoyl-ACPNADP+ oxidoreductase
   8-methyl-3-oxo-nonanoyl-ACP + proton + Nicotinamide adenine dinucleotide phosphate - reduced <-> 8-methyl-3-hydroxy-nonanoyl-ACP + Nicotinamide adenine dinucleotide phosphate  (cytosol)
   Genes: 862514.3.peg.242 or 862514.3.peg.347 or 862514.3.peg.706

11. 8-methyl-3-hydroxy-nonanoyl-ACP hydro-lyase
   8-methyl-3-hydroxy-nonanoyl-ACP -> 8-methyl-trans-non-2-enoyl-ACP + Water  (cytosol)
   Genes: 862514.3.peg.238 or 862514.3.peg.245

12. 8-methyl-trans-non-2-enoyl-ACPNAD+ oxidoreductase (A-specific)
   8-methyl-trans-non-2-enoyl-ACP + proton + Nicotinamide adenine dinucleotide - reduced -> 8-methyl-nonanoyl-ACP + Nicotinamide adenine dinucleotide  (cytosol)
   Genes: 862514.3.peg.249

13. 8-methyl-nonanoyl-ACPmalonyl-[acyl-carrier-protein] C-acyltransferase (decarboxylating)
   8-methyl-nonanoyl-ACP + proton + Malonyl-[acyl-carrier protein] -> 10-methyl-3-oxo-undecanoyl-ACP + acyl carrier protein + carbon dioxide  (cytosol)
   Genes: 862514.3.peg.239 and 862514.3.peg.243 and 862514.3.peg.946

14. 10-methyl-3-oxo-undecanoyl-ACPNADP+ oxidoreductase
   10-methyl-3-oxo-undecanoyl-ACP + proton + Nicotinamide adenine dinucleotide phosphate - reduced <-> 10-methyl-3-hydroxy-undecanoyl-ACP + Nicotinamide adenine dinucleotide phosphate  (cytosol)
   Genes: 862514.3.peg.242 or 862514.3.peg.347 or 862514.3.peg.706

15. 10-methyl-3-hydroxy-undecanoyl-ACP hydro-lyase
   10-methyl-3-hydroxy-undecanoyl-ACP -> 10-methyl-trans-undec-2-enoyl-ACP + Water  (cytosol)
   Genes: 862514.3.peg.238 or 862514.3.peg.245

16. 10-methyl-trans-undec-2-enoyl-ACPNAD+ oxidoreductase (A-specific)
   10-methyl-trans-undec-2-enoyl-ACP + proton + Nicotinamide adenine dinucleotide - reduced -> 10-methyl-undecanoyl-ACP + Nicotinamide adenine dinucleotide  (cytosol)
   Genes: 862514.3.peg.249

17. 10-methyl-undecanoyl-ACPmalonyl-[acyl-carrier-protein] C-acyltransferase (decarboxylating)
   10-methyl-undecanoyl-ACP + proton + Malonyl-[acyl-carrier protein] -> 12-methyl-3-oxo-tridecanoyl-ACP + acyl carrier protein + carbon dioxide  (cytosol)
   Genes: 862514.3.peg.239 and 862514.3.peg.243 and 862514.3.peg.946

18. 12-methyl-3-oxo-tridecanoyl-ACPNADP+ oxidoreductase
   12-methyl-3-oxo-tridecanoyl-ACP + proton + Nicotinamide adenine dinucleotide phosphate - reduced <-> 12-methyl-3-hydroxy-tridecanoyl-ACP + Nicotinamide adenine dinucleotide phosphate  (cytosol)
   Genes: 862514.3.peg.242 or 862514.3.peg.347 or 862514.3.peg.706

19. 12-methyl-3-hydroxy-tridecanoyl-ACP hydro-lyase
   12-methyl-3-hydroxy-tridecanoyl-ACP -> 12-methyl-trans-tridec-2-enoyl-ACP + Water  (cytosol)
   Genes: 862514.3.peg.238 or 862514.3.peg.245

20. 12-methyl-trans-tridec-2-enoyl-ACPNAD+ oxidoreductase (A-specific)
   12-methyl-trans-tridec-2-enoyl-ACP + proton + Nicotinamide adenine dinucleotide - reduced -> 12-methyl-tridecanoyl-ACP + Nicotinamide adenine dinucleotide  (cytosol)
   Genes: 862514.3.peg.249

21. 12-methyl-tridecanoyl-ACPmalonyl-[acyl-carrier-protein] C-acyltransferase (decarboxylating)
   12-methyl-tridecanoyl-ACP + proton + Malonyl-[acyl-carrier protein] -> 14-methyl-3-oxo-pentadecanoyl-ACP + acyl carrier protein + carbon dioxide  (cytosol)
   Genes: 862514.3.peg.239 and 862514.3.peg.243 and 862514.3.peg.946

22. 14-methyl-3-oxo-pentadecanoyl-ACPNADP+ oxidoreductase
   14-methyl-3-oxo-pentadecanoyl-ACP + proton + Nicotinamide adenine dinucleotide phosphate - reduced <-> 14-methyl-3-hydroxy-pentadecanoyl-ACP + Nicotinamide adenine dinucleotide phosphate  (cytosol)
   Genes: 862514.3.peg.242 or 862514.3.peg.347 or 862514.3.peg.706

23. 14-methyl-3-hydroxy-pentadecanoyl-ACP hydro-lyase
   14-methyl-3-hydroxy-pentadecanoyl-ACP -> 14-methyl-trans-pentadec-2-enoyl-ACP + Water  (cytosol)
   Genes: 862514.3.peg.238 or 862514.3.peg.245

24. 14-methyl-trans-pentadec-2-enoyl-ACPNAD+ oxidoreductase (A-specific)
   14-methyl-trans-pentadec-2-enoyl-ACP + proton + Nicotinamide adenine dinucleotide - reduced -> 14-methyl-pentadecanoyl-ACP + Nicotinamide adenine dinucleotide  (cytosol)
   Genes: 862514.3.peg.249

25. acyl-[acyl-carrier-protein] synthetase  (n-C12:0), EC 6.2.1.
   acyl carrier protein + ATP + laurate -> AMP + Dodecanoyl-ACP (n-C12:0ACP) + Diphosphate  (cytosol)

26. 3-oxoacyl-[acyl-carrier-protein] synthase (n-C14:0), EC 2.3.1.86
   Dodecanoyl-ACP (n-C12:0ACP) + proton + Malonyl-[acyl-carrier protein] -> 3-Oxotetradecanoyl-[acyl-carrier protein] + acyl carrier protein + carbon dioxide  (cytosol)
   Genes: 862514.3.peg.239 and 862514.3.peg.243 and 862514.3.peg.946

27. 3-oxoacyl-[acyl-carrier-protein] reductase (n-C14:0), EC 1.1.1.100, 2.3.1.-, 2.3.1.85
   3-Oxotetradecanoyl-[acyl-carrier protein] + proton + Nicotinamide adenine dinucleotide phosphate - reduced <-> (R)-3-Hydroxytetradecanoyl-[acyl-carrier protein] + Nicotinamide adenine dinucleotide phosphate  (cytosol)
   Genes: 862514.3.peg.242 or 862514.3.peg.347 or 862514.3.peg.706

28. 3-hydroxyacyl-[acyl-carrier-protein] dehydratase (n-C14:0), EC 2.3.1.-, 2.3.1.85, 2.3.1.86
   (R)-3-Hydroxytetradecanoyl-[acyl-carrier protein] -> Water + trans-Tetradec-2-enoyl-[acyl-carrier protein]  (cytosol)
   Genes: 862514.3.peg.238 or 862514.3.peg.245

29. enoyl-[acyl-carrier-protein] reductase (NADH) (n-C14:0), EC 2.3.1.-
   proton + Nicotinamide adenine dinucleotide - reduced + trans-Tetradec-2-enoyl-[acyl-carrier protein] -> Myristoyl-ACP (n-C14:0ACP) + Nicotinamide adenine dinucleotide  (cytosol)
   Genes: 862514.3.peg.249

30. 3-oxoacyl-[acyl-carrier-protein] synthase (n-C16:0), EC 2.3.1.86
   proton + Malonyl-[acyl-carrier protein] + Myristoyl-ACP (n-C14:0ACP) -> 3-Oxohexadecanoyl-[acyl-carrier protein] + acyl carrier protein + carbon dioxide  (cytosol)
   Genes: 862514.3.peg.239 and 862514.3.peg.243 and 862514.3.peg.946

31. 3-oxoacyl-[acyl-carrier-protein] reductase (n-C16:0), EC 1.1.1.100, 2.3.1.-, 2.3.1.85
   3-Oxohexadecanoyl-[acyl-carrier protein] + proton + Nicotinamide adenine dinucleotide phosphate - reduced <-> R-3-hydroxypalmitoyl-[acyl-carrier protein] + Nicotinamide adenine dinucleotide phosphate  (cytosol)
   Genes: 862514.3.peg.242 or 862514.3.peg.347 or 862514.3.peg.706

32. 3-hydroxyacyl-[acyl-carrier-protein] dehydratase (n-C16:0), EC 2.3.1.-, 2.3.1.85, 2.3.1.86
   R-3-hydroxypalmitoyl-[acyl-carrier protein] -> Water + trans-Hexadec-2-enoyl-[acyl-carrier protein]  (cytosol)
   Genes: 862514.3.peg.238 or 862514.3.peg.245

33. enoyl-[acyl-carrier-protein] reductase (NADH) (n-C16:0), EC 1.3.1.9
   proton + Nicotinamide adenine dinucleotide - reduced + trans-Hexadec-2-enoyl-[acyl-carrier protein] -> Nicotinamide adenine dinucleotide + Palmitoyl-ACP (n-C16:0ACP)  (cytosol)
   Genes: 862514.3.peg.249

34. 3-oxoacyl-[acyl-carrier-protein] synthase (n-C18:0), EC 2.3.1.41
   proton + Malonyl-[acyl-carrier protein] + Palmitoyl-ACP (n-C16:0ACP) -> 3-Oxooctadecanoyl-[acyl-carrier protein] + acyl carrier protein + carbon dioxide  (cytosol)
   Genes: 862514.3.peg.239 and 862514.3.peg.243 and 862514.3.peg.946

35. 3-oxoacyl-[acyl-carrier-protein] reductase (n-C18:0), EC 1.1.1.100
   3-Oxooctadecanoyl-[acyl-carrier protein] + proton + Nicotinamide adenine dinucleotide phosphate - reduced <-> (R)-3-Hydroxyoctadecanoyl-[acyl-carrier protein] + Nicotinamide adenine dinucleotide phosphate  (cytosol)
   Genes: 862514.3.peg.242 or 862514.3.peg.347 or 862514.3.peg.706

36. 3-hydroxyacyl-[acyl-carrier-protein] dehydratase (n-C18:0), EC 2.3.1.-, 4.2.1.-, 4.2.1.61
   (R)-3-Hydroxyoctadecanoyl-[acyl-carrier protein] -> Water + trans-octadec-2-enoyl-[acyl-carrier protein]  (cytosol)
   Genes: 862514.3.peg.238 or 862514.3.peg.245

37. enoyl-[acyl-carrier-protein] reductase (NADH) (n-C18:0), EC 1.3.1.9
   proton + Nicotinamide adenine dinucleotide - reduced + trans-octadec-2-enoyl-[acyl-carrier protein] -> Nicotinamide adenine dinucleotide + Octadecanoyl-ACP (n-C18:0ACP)  (cytosol)
   Genes: 862514.3.peg.249

38. 3-hydroxy-palmetoyl-ACP synthesis
   2 proton + Malonyl-[acyl-carrier protein] + Myristoyl-ACP (n-C14:0ACP) + Nicotinamide adenine dinucleotide phosphate - reduced -> R-3-hydroxypalmitoyl-[acyl-carrier protein] + acyl carrier protein + carbon dioxide + Nicotinamide adenine dinucleotide phosphate  (cytosol)

39. 3-methylbutanoyl-ACPmalonyl-[acyl-carrier-protein] C-acyltransferase (decarboxylating)
   3-methylbutanoyl-ACP,isovaleryl-ACP + proton + Malonyl-[acyl-carrier protein] -> 5-methyl-3-oxo-hexanoyl-ACP + acyl carrier protein + carbon dioxide  (cytosol)
   Genes: 862514.3.peg.239 and 862514.3.peg.243 and 862514.3.peg.946

40. 5-methyl-3-oxo-hexanoyl-ACPNADP+ oxidoreductase
   5-methyl-3-oxo-hexanoyl-ACP + proton + Nicotinamide adenine dinucleotide phosphate - reduced <-> 5-methyl-3-hydroxy-hexanoyl-ACP + Nicotinamide adenine dinucleotide phosphate  (cytosol)
   Genes: 862514.3.peg.242 or 862514.3.peg.347 or 862514.3.peg.706

41. 5-methyl-3-hydroxy-hexanoyl-ACP hydro-lyase
   5-methyl-3-hydroxy-hexanoyl-ACP -> 5-methyl-trans-hex-2-enoyl-ACP + Water  (cytosol)
   Genes: 862514.3.peg.238 or 862514.3.peg.245

42. 5-methyl-trans-hex-2-enoyl-ACPNAD+ oxidoreductase (A-specific)
   5-methyl-trans-hex-2-enoyl-ACP + proton + Nicotinamide adenine dinucleotide - reduced -> 5-methyl-hexanoyl-ACP + Nicotinamide adenine dinucleotide  (cytosol)
   Genes: 862514.3.peg.249

43. 5-methyl-hexanoyl-ACPmalonyl-[acyl-carrier-protein] C-acyltransferase (decarboxylating)
   5-methyl-hexanoyl-ACP + proton + Malonyl-[acyl-carrier protein] -> 7-methyl-3-oxo-octanoyl-ACP + acyl carrier protein + carbon dioxide  (cytosol)
   Genes: 862514.3.peg.239 and 862514.3.peg.243 and 862514.3.peg.946

44. 7-methyl-3-oxo-octanoyl-ACPNADP+ oxidoreductase
   7-methyl-3-oxo-octanoyl-ACP + proton + Nicotinamide adenine dinucleotide phosphate - reduced <-> 7-methyl-3-hydroxy-octanoyl-ACP + Nicotinamide adenine dinucleotide phosphate  (cytosol)
   Genes: 862514.3.peg.242 or 862514.3.peg.347 or 862514.3.peg.706

45. 7-methyl-3-hydroxy-octanoyl-ACP hydro-lyase
   7-methyl-3-hydroxy-octanoyl-ACP -> 7-methyl-trans-oct-2-enoyl-ACP + Water  (cytosol)
   Genes: 862514.3.peg.238 or 862514.3.peg.245

46. 7-methyl-trans-oct-2-enoyl-ACPNAD+ oxidoreductase (A-specific)
   7-methyl-trans-oct-2-enoyl-ACP + proton + Nicotinamide adenine dinucleotide - reduced -> 7-methyl-octanoyl-ACP + Nicotinamide adenine dinucleotide  (cytosol)
   Genes: 862514.3.peg.249

47. 7-methyl-octanoyl-ACPmalonyl-[acyl-carrier-protein] C-acyltransferase (decarboxylating)
   7-methyl-octanoyl-ACP + proton + Malonyl-[acyl-carrier protein] -> 9-methyl-3-oxo-decanoyl-ACP + acyl carrier protein + carbon dioxide  (cytosol)
   Genes: 862514.3.peg.239 and 862514.3.peg.243 and 862514.3.peg.946

48. 9-methyl-3-oxo-decanoyl-ACPNADP+ oxidoreductase
   9-methyl-3-oxo-decanoyl-ACP + proton + Nicotinamide adenine dinucleotide phosphate - reduced <-> 9-methyl-3-hydroxy-decanoyl-ACP + Nicotinamide adenine dinucleotide phosphate  (cytosol)
   Genes: 862514.3.peg.242 or 862514.3.peg.347 or 862514.3.peg.706

49. 9-methyl-3-hydroxy-decanoyl-ACP hydro-lyase
   9-methyl-3-hydroxy-decanoyl-ACP -> 9-methyl-trans-dec-2-enoyl-ACP + Water  (cytosol)
   Genes: 862514.3.peg.238 or 862514.3.peg.245

50. 9-methyl-trans-dec-2-enoyl-ACPNAD+ oxidoreductase (A-specific)
   9-methyl-trans-dec-2-enoyl-ACP + proton + Nicotinamide adenine dinucleotide - reduced -> 9-methyl-decanoyl-ACP + Nicotinamide adenine dinucleotide  (cytosol)
   Genes: 862514.3.peg.249

51. 9-methyl-decanoyl-ACPmalonyl-[acyl-carrier-protein] C-acyltransferase (decarboxylating)
   9-methyl-decanoyl-ACP + proton + Malonyl-[acyl-carrier protein] -> 11-methyl-3-oxo-dodecanoyl-ACP + acyl carrier protein + carbon dioxide  (cytosol)
   Genes: 862514.3.peg.239 and 862514.3.peg.243 and 862514.3.peg.946

52. 11-methyl-3-oxo-dodecanoyl-ACPNADP+ oxidoreductase
   11-methyl-3-oxo-dodecanoyl-ACP + proton + Nicotinamide adenine dinucleotide phosphate - reduced <-> 11-methyl-3-hydroxy-dodecanoyl-ACP + Nicotinamide adenine dinucleotide phosphate  (cytosol)
   Genes: 862514.3.peg.242 or 862514.3.peg.347 or 862514.3.peg.706

53. 11-methyl-3-hydroxy-dodecanoyl-ACP hydro-lyase
   11-methyl-3-hydroxy-dodecanoyl-ACP -> 11-methyl-trans-dodec-2-enoyl-ACP + Water  (cytosol)
   Genes: 862514.3.peg.238 or 862514.3.peg.245

54. 11-methyl-trans-dodec-2-enoyl-ACPNAD+ oxidoreductase (A-specific)
   11-methyl-trans-dodec-2-enoyl-ACP + proton + Nicotinamide adenine dinucleotide - reduced -> 11-methyl-dodecanoyl-ACP + Nicotinamide adenine dinucleotide  (cytosol)
   Genes: 862514.3.peg.249

55. 11-methyl-dodecanoyl-ACPmalonyl-[acyl-carrier-protein] C-acyltransferase (decarboxylating)
   11-methyl-dodecanoyl-ACP + proton + Malonyl-[acyl-carrier protein] -> 13-methyl-3-oxo-tetra-decanoyl-ACP + acyl carrier protein + carbon dioxide  (cytosol)
   Genes: 862514.3.peg.239 and 862514.3.peg.243 and 862514.3.peg.946

56. 13-methyl-3-oxo-tetra-decanoyl-ACPNADP+ oxidoreductase
   13-methyl-3-oxo-tetra-decanoyl-ACP + proton + Nicotinamide adenine dinucleotide phosphate - reduced <-> 13-methyl-3-hydroxy-tetra-decanoyl-ACP + Nicotinamide adenine dinucleotide phosphate  (cytosol)
   Genes: 862514.3.peg.242 or 862514.3.peg.347 or 862514.3.peg.706

57. 13-methyl-3-hydroxy-tetra-decanoyl-ACP hydro-lyase
   13-methyl-3-hydroxy-tetra-decanoyl-ACP -> 13-methyl-trans-tetra-dec-2-enoyl-ACP + Water  (cytosol)
   Genes: 862514.3.peg.238 or 862514.3.peg.245

58. 13-methyl-trans-tetra-dec-2-enoyl-ACPNAD+ oxidoreductase (A-specific)
   13-methyl-trans-tetra-dec-2-enoyl-ACP + proton + Nicotinamide adenine dinucleotide - reduced -> 13-methyl-tetra-decanoyl-ACP + Nicotinamide adenine dinucleotide  (cytosol)
   Genes: 862514.3.peg.249

59. 13-methyl-tetra-decanoyl-ACPmalonyl-[acyl-carrier-protein] C-acyltransferase (decarboxylating)
   13-methyl-tetra-decanoyl-ACP + proton + Malonyl-[acyl-carrier protein] -> 15-methyl-3-oxo-hexa-decanoyl-ACP + acyl carrier protein + carbon dioxide  (cytosol)
   Genes: 862514.3.peg.239 and 862514.3.peg.243 and 862514.3.peg.946

60. 15-methyl-3-oxo-hexa-decanoyl-ACPNADP+ oxidoreductase
   15-methyl-3-oxo-hexa-decanoyl-ACP + proton + Nicotinamide adenine dinucleotide phosphate - reduced <-> 15-methyl-3-hydroxy-hexa-decanoyl-ACP + Nicotinamide adenine dinucleotide phosphate  (cytosol)
   Genes: 862514.3.peg.242 or 862514.3.peg.347 or 862514.3.peg.706

61. 15-methyl-3-hydroxy-hexa-decanoyl-ACP hydro-lyase
   15-methyl-3-hydroxy-hexa-decanoyl-ACP -> 15-methyl-trans-hexa-dec-2-enoyl-ACP + Water  (cytosol)
   Genes: 862514.3.peg.238 or 862514.3.peg.245

62. 15-methyl-trans-hexa-dec-2-enoyl-ACPNAD+ oxidoreductase (A-specific)
   15-methyl-trans-hexa-dec-2-enoyl-ACP + proton + Nicotinamide adenine dinucleotide - reduced -> 15-methyl-hexa-decanoyl-ACP + Nicotinamide adenine dinucleotide  (cytosol)
   Genes: 862514.3.peg.249

63. 4-methyl-3-oxo-hexanoyl-ACPmalonyl-[acyl-carrier-protein] C-acyltransferase (decarboxylating)
   2-methylbutanoyl-ACP,2-methylbutyryl-ACP + proton + Malonyl-[acyl-carrier protein] -> 4-methyl-3-oxo-hexanoyl-ACP + acyl carrier protein + carbon dioxide  (cytosol)
   Genes: 862514.3.peg.239 and 862514.3.peg.243 and 862514.3.peg.946

64. 4-methyl-3-oxo-hexanoyl-ACPNADP+ oxidoreductase
   4-methyl-3-oxo-hexanoyl-ACP + proton + Nicotinamide adenine dinucleotide phosphate - reduced <-> 4-methyl-3-hydroxy-hexanoyl-ACP + Nicotinamide adenine dinucleotide phosphate  (cytosol)
   Genes: 862514.3.peg.242 or 862514.3.peg.347 or 862514.3.peg.706

65. 4-methyl-3-hydroxy-hexanoyl-ACP hydro-lyase
   4-methyl-3-hydroxy-hexanoyl-ACP -> 4-methyl-trans-hex-2-enoyl-ACP + Water  (cytosol)
   Genes: 862514.3.peg.238 or 862514.3.peg.245

66. 4-methyl-trans-hex-2-enoyl-ACPNAD+ oxidoreductase (A-specific)
   4-methyl-trans-hex-2-enoyl-ACP + proton + Nicotinamide adenine dinucleotide - reduced -> 4-methyl-hexanoyl-ACP + Nicotinamide adenine dinucleotide  (cytosol)
   Genes: 862514.3.peg.249

67. 4-methyl-hexanoyl-ACPmalonyl-[acyl-carrier-protein] C-acyltransferase (decarboxylating)
   4-methyl-hexanoyl-ACP + proton + Malonyl-[acyl-carrier protein] -> 6-methyl-3-oxo-octanoyl-ACP + acyl carrier protein + carbon dioxide  (cytosol)
   Genes: 862514.3.peg.239 and 862514.3.peg.243 and 862514.3.peg.946

68. 6-methyl-3-oxo-octanoyl-ACPNADP+ oxidoreductase
   6-methyl-3-oxo-octanoyl-ACP + proton + Nicotinamide adenine dinucleotide phosphate - reduced <-> 6-methyl-3-hydroxy-octanoyl-ACP + Nicotinamide adenine dinucleotide phosphate  (cytosol)
   Genes: 862514.3.peg.242 or 862514.3.peg.347 or 862514.3.peg.706

69. 6-methyl-3-hydroxy-octanoyl-ACP hydro-lyase
   6-methyl-3-hydroxy-octanoyl-ACP -> 6-methyl-trans-oct-2-enoyl-ACP + Water  (cytosol)
   Genes: 862514.3.peg.238 or 862514.3.peg.245

70. 6-methyl-trans-oct-2-enoyl-ACPNAD+ oxidoreductase (A-specific)
   6-methyl-trans-oct-2-enoyl-ACP + proton + Nicotinamide adenine dinucleotide - reduced -> 6-methyl-octanoyl-ACP + Nicotinamide adenine dinucleotide  (cytosol)
   Genes: 862514.3.peg.249

71. 6-methyl-octanoyl-ACPmalonyl-[acyl-carrier-protein] C-acyltransferase (decarboxylating)
   6-methyl-octanoyl-ACP + proton + Malonyl-[acyl-carrier protein] -> 8-methyl-3-oxo-decanoyl-ACP + acyl carrier protein + carbon dioxide  (cytosol)
   Genes: 862514.3.peg.239 and 862514.3.peg.243 and 862514.3.peg.946

72. 8-methyl-3-oxo-decanoyl-ACPNADP+ oxidoreductase
   8-methyl-3-oxo-decanoyl-ACP + proton + Nicotinamide adenine dinucleotide phosphate - reduced <-> 8-methyl-3-hydroxy-decanoyl-ACP + Nicotinamide adenine dinucleotide phosphate  (cytosol)
   Genes: 862514.3.peg.242 or 862514.3.peg.347 or 862514.3.peg.706

73. 8-methyl-3-hydroxy-decanoyl-ACP hydro-lyase
   8-methyl-3-hydroxy-decanoyl-ACP -> 8-methyl-trans-dec-2-enoyl-ACP + Water  (cytosol)
   Genes: 862514.3.peg.238 or 862514.3.peg.245

74. 8-methyl-trans-dec-2-enoyl-ACPNAD+ oxidoreductase (A-specific)
   8-methyl-trans-dec-2-enoyl-ACP + proton + Nicotinamide adenine dinucleotide - reduced -> 8-methyl-decanoyl-ACP + Nicotinamide adenine dinucleotide  (cytosol)
   Genes: 862514.3.peg.249

75. 8-methyl-decanoyl-ACPmalonyl-[acyl-carrier-protein] C-acyltransferase (decarboxylating)
   8-methyl-decanoyl-ACP + proton + Malonyl-[acyl-carrier protein] -> 10-methyl-3-oxo-dodecanoyl-ACP + acyl carrier protein + carbon dioxide  (cytosol)
   Genes: 862514.3.peg.239 and 862514.3.peg.243 and 862514.3.peg.946

76. 10-methyl-3-oxo-dodecanoyl-ACPNADP+ oxidoreductase
   10-methyl-3-oxo-dodecanoyl-ACP + proton + Nicotinamide adenine dinucleotide phosphate - reduced <-> 10-methyl-3-hydroxy-dodecanoyl-ACP + Nicotinamide adenine dinucleotide phosphate  (cytosol)
   Genes: 862514.3.peg.242 or 862514.3.peg.347 or 862514.3.peg.706

77. 10-methyl-3-hydroxy-dodecanoyl-ACP hydro-lyase
   10-methyl-3-hydroxy-dodecanoyl-ACP -> 10-methyl-trans-dodec-2-enoyl-ACP + Water  (cytosol)
   Genes: 862514.3.peg.238 or 862514.3.peg.245

78. 10-methyl-trans-dodec-2-enoyl-ACPNAD+ oxidoreductase (A-specific)
   10-methyl-trans-dodec-2-enoyl-ACP + proton + Nicotinamide adenine dinucleotide - reduced -> 10-methyl-dodecanoyl-ACP + Nicotinamide adenine dinucleotide  (cytosol)
   Genes: 862514.3.peg.249

79. 10-methyl-dodecanoyl-ACPmalonyl-[acyl-carrier-protein] C-acyltransferase (decarboxylating)
   10-methyl-dodecanoyl-ACP + proton + Malonyl-[acyl-carrier protein] -> 12-methyl-3-oxo-tetra-decanoyl-ACP + acyl carrier protein + carbon dioxide  (cytosol)
   Genes: 862514.3.peg.239 and 862514.3.peg.243 and 862514.3.peg.946

80. 12-methyl-3-oxo-tetra-decanoyl-ACPNADP+ oxidoreductase
   12-methyl-3-oxo-tetra-decanoyl-ACP + proton + Nicotinamide adenine dinucleotide phosphate - reduced <-> 12-methyl-3-hydroxy-tetra-decanoyl-ACP + Nicotinamide adenine dinucleotide phosphate  (cytosol)
   Genes: 862514.3.peg.242 or 862514.3.peg.347 or 862514.3.peg.706

81. 12-methyl-3-hydroxy-tetra-decanoyl-ACP hydro-lyase
   12-methyl-3-hydroxy-tetra-decanoyl-ACP -> 12-methyl-trans-tetra-dec-2-enoyl-ACP + Water  (cytosol)
   Genes: 862514.3.peg.238 or 862514.3.peg.245

82. 12-methyl-trans-tetra-dec-2-enoyl-ACPNAD+ oxidoreductase (A-specific)
   12-methyl-trans-tetra-dec-2-enoyl-ACP + proton + Nicotinamide adenine dinucleotide - reduced -> 12-methyl-tetra-decanoyl-ACP + Nicotinamide adenine dinucleotide  (cytosol)
   Genes: 862514.3.peg.249

83. 12-methyl-tetra-decanoyl-ACPmalonyl-[acyl-carrier-protein] C-acyltransferase (decarboxylating)
   12-methyl-tetra-decanoyl-ACP + proton + Malonyl-[acyl-carrier protein] -> 14-methyl-3-oxo-hexa-decanoyl-ACP + acyl carrier protein + carbon dioxide  (cytosol)
   Genes: 862514.3.peg.239 and 862514.3.peg.243 and 862514.3.peg.946

84. 14-methyl-3-oxo-hexa-decanoyl-ACPNADP+ oxidoreductase
   14-methyl-3-oxo-hexa-decanoyl-ACP + proton + Nicotinamide adenine dinucleotide phosphate - reduced <-> 14-methyl-3-hydroxy-hexa-decanoyl-ACP + Nicotinamide adenine dinucleotide phosphate  (cytosol)
   Genes: 862514.3.peg.242 or 862514.3.peg.347 or 862514.3.peg.706

85. 14-methyl-3-hydroxy-hexa-decanoyl-ACP hydro-lyase
   14-methyl-3-hydroxy-hexa-decanoyl-ACP -> 14-methyl-trans-hexa-dec-2-enoyl-ACP + Water  (cytosol)
   Genes: 862514.3.peg.238 or 862514.3.peg.245

86. 14-methyl-trans-hexa-dec-2-enoyl-ACPNAD+ oxidoreductase (A-specific)
   14-methyl-trans-hexa-dec-2-enoyl-ACP + proton + Nicotinamide adenine dinucleotide - reduced -> 14-methyl-hexa-decanoyl-ACP + Nicotinamide adenine dinucleotide  (cytosol)
   Genes: 862514.3.peg.249

87. beta-ketoacyl-ACP synthase, EC 2.3.1.-, 2.3.1.179, 2.3.1.180
   Acetyl-ACP + proton + Malonyl-[acyl-carrier protein] -> acyl carrier protein + Acetoacetyl-ACP + carbon dioxide  (cytosol)
   Genes: 862514.3.peg.239 and 862514.3.peg.243 and 862514.3.peg.946

88. 3-oxoacyl-[acyl-carrier-protein] reductase (n-C4:0), EC 1.1.1.100
   Acetoacetyl-ACP + proton + Nicotinamide adenine dinucleotide phosphate - reduced <-> (3R)-3-Hydroxyacyl-[acyl-carrier protein] + Nicotinamide adenine dinucleotide phosphate  (cytosol)
   Genes: 862514.3.peg.242 or 862514.3.peg.347 or 862514.3.peg.706

89. 3-hydroxyacyl-[acyl-carrier-protein] dehydratase (n-C4:0), EC 4.2.1.58
   (3R)-3-Hydroxyacyl-[acyl-carrier protein] -> But-2-enoyl-[acyl-carrier protein] + Water  (cytosol)
   Genes: 862514.3.peg.238 or 862514.3.peg.245

90. enoyl-[acyl-carrier-protein] reductase (NADH) (n-C4:0), EC 2.3.1.-
   But-2-enoyl-[acyl-carrier protein] + proton + Nicotinamide adenine dinucleotide - reduced -> Butyryl-ACP (n-C4:0ACP) + Nicotinamide adenine dinucleotide  (cytosol)
   Genes: 862514.3.peg.249

91. 3-oxoacyl-[acyl-carrier-protein] synthase (n-C6:0), EC 2.3.1.86
   Butyryl-ACP (n-C4:0ACP) + proton + Malonyl-[acyl-carrier protein] -> 3-Oxohexanoyl-[acyl-carrier protein] + acyl carrier protein + carbon dioxide  (cytosol)
   Genes: 862514.3.peg.239 and 862514.3.peg.243 and 862514.3.peg.946

92. 3-oxoacyl-[acyl-carrier-protein] reductase (n-C6:0), EC 1.1.1.100, 2.3.1.-, 2.3.1.85
   3-Oxohexanoyl-[acyl-carrier protein] + proton + Nicotinamide adenine dinucleotide phosphate - reduced <-> (R)-3-Hydroxyhexanoyl-[acyl-carrier protein] + Nicotinamide adenine dinucleotide phosphate  (cytosol)
   Genes: 862514.3.peg.242 or 862514.3.peg.347 or 862514.3.peg.706

93. 3-hydroxyacyl-[acyl-carrier-protein] dehydratase (n-C6:0), EC 2.3.1.-, 2.3.1.85, 2.3.1.86
   (R)-3-Hydroxyhexanoyl-[acyl-carrier protein] -> Water + trans-Hex-2-enoyl-[acyl-carrier protein]  (cytosol)
   Genes: 862514.3.peg.238 or 862514.3.peg.245

94. enoyl-[acyl-carrier-protein] reductase (NADH) (n-C6:0), EC 2.3.1.-
   proton + Nicotinamide adenine dinucleotide - reduced + trans-Hex-2-enoyl-[acyl-carrier protein] -> Hexanoyl-ACP (n-C6:0ACP) + Nicotinamide adenine dinucleotide  (cytosol)
   Genes: 862514.3.peg.249

95. 3-oxoacyl-[acyl-carrier-protein] synthase (n-C8:0), EC 2.3.1.86
   proton + Hexanoyl-ACP (n-C6:0ACP) + Malonyl-[acyl-carrier protein] -> 3-Oxooctanoyl-[acyl-carrier protein] + acyl carrier protein + carbon dioxide  (cytosol)
   Genes: 862514.3.peg.239 and 862514.3.peg.243 and 862514.3.peg.946

96. 3-oxoacyl-[acyl-carrier-protein] reductase (n-C8:0), EC 1.1.1.100, 2.3.1.-, 2.3.1.85
   3-Oxooctanoyl-[acyl-carrier protein] + proton + Nicotinamide adenine dinucleotide phosphate - reduced <-> (R)-3-Hydroxyoctanoyl-[acyl-carrier protein] + Nicotinamide adenine dinucleotide phosphate  (cytosol)
   Genes: 862514.3.peg.242 or 862514.3.peg.347 or 862514.3.peg.706

97. 3-hydroxyacyl-[acyl-carrier-protein] dehydratase (n-C8:0), EC 2.3.1.-, 2.3.1.85, 2.3.1.86
   (R)-3-Hydroxyoctanoyl-[acyl-carrier protein] -> Water + trans-Oct-2-enoyl-[acyl-carrier protein]  (cytosol)
   Genes: 862514.3.peg.238 or 862514.3.peg.245

98. enoyl-[acyl-carrier-protein] reductase (NADH) (n-C8:0), EC 2.3.1.-
   proton + Nicotinamide adenine dinucleotide - reduced + trans-Oct-2-enoyl-[acyl-carrier protein] -> Nicotinamide adenine dinucleotide + Octanoyl-ACP (n-C8:0ACP)  (cytosol)
   Genes: 862514.3.peg.249

99. 3-oxoacyl-[acyl-carrier-protein] synthase (n-C10:0), EC 2.3.1.86
   proton + Malonyl-[acyl-carrier protein] + Octanoyl-ACP (n-C8:0ACP) -> 3-Oxodecanoyl-[acyl-carrier protein] + acyl carrier protein + carbon dioxide  (cytosol)
   Genes: 862514.3.peg.239 and 862514.3.peg.243 and 862514.3.peg.946

100. 3-oxoacyl-[acyl-carrier-protein] reductase (n-C10:0), EC 1.1.1.100, 2.3.1.-, 2.3.1.85
   3-Oxodecanoyl-[acyl-carrier protein] + proton + Nicotinamide adenine dinucleotide phosphate - reduced <-> (R)-3-Hydroxydecanoyl-[acyl-carrier protein] + Nicotinamide adenine dinucleotide phosphate  (cytosol)
   Genes: 862514.3.peg.242 or 862514.3.peg.347 or 862514.3.peg.706

101. 3-hydroxyacyl-[acyl-carrier-protein] dehydratase (n-C10:0), EC 2.3.1.-, 2.3.1.85, 2.3.1.86
   (R)-3-Hydroxydecanoyl-[acyl-carrier protein] -> Water + trans-Dec-2-enoyl-[acyl-carrier protein]  (cytosol)
   Genes: 862514.3.peg.238 or 862514.3.peg.245

102. enoyl-[acyl-carrier-protein] reductase (NADH) (n-C10:0), EC 2.3.1.-
   proton + Nicotinamide adenine dinucleotide - reduced + trans-Dec-2-enoyl-[acyl-carrier protein] -> Decanoyl-ACP (n-C10:0ACP) + Nicotinamide adenine dinucleotide  (cytosol)
   Genes: 862514.3.peg.249

103. 3-oxoacyl-[acyl-carrier-protein] synthase (n-C12:0), EC 2.3.1.86
   Decanoyl-ACP (n-C10:0ACP) + proton + Malonyl-[acyl-carrier protein] -> 3-Oxododecanoyl-[acyl-carrier protein] + acyl carrier protein + carbon dioxide  (cytosol)
   Genes: 862514.3.peg.239 and 862514.3.peg.243 and 862514.3.peg.946

104. 3-oxoacyl-[acyl-carrier-protein] reductase (n-C12:0), EC 1.1.1.100, 2.3.1.-, 2.3.1.85
   3-Oxododecanoyl-[acyl-carrier protein] + proton + Nicotinamide adenine dinucleotide phosphate - reduced <-> (R)-3-Hydroxydodecanoyl-[acyl-carrier protein] + Nicotinamide adenine dinucleotide phosphate  (cytosol)
   Genes: 862514.3.peg.242 or 862514.3.peg.347 or 862514.3.peg.706

105. 3-hydroxyacyl-[acyl-carrier-protein] dehydratase (n-C12:0), EC 2.3.1.-, 2.3.1.85, 2.3.1.86
   (R)-3-Hydroxydodecanoyl-[acyl-carrier protein] -> Water + trans-Dodec-2-enoyl-[acyl-carrier protein]  (cytosol)
   Genes: 862514.3.peg.238 or 862514.3.peg.245

106. enoyl-[acyl-carrier-protein] reductase (NADH) (n-C12:0), EC 2.3.1.-
   proton + Nicotinamide adenine dinucleotide - reduced + trans-Dodec-2-enoyl-[acyl-carrier protein] -> Dodecanoyl-ACP (n-C12:0ACP) + Nicotinamide adenine dinucleotide  (cytosol)
   Genes: 862514.3.peg.249

Subsystem: Fatty acid synthesis